Chloroalkane and chloroalkene degradation - Clostridium botulinum E3
KEGG pathway cbt00625
Organism: Clostridium botulinum E3 (Prokaryotes > Bacteria > Clostridia > Clostridium)
Derived from the reference map by orthology, which does not show that the pathway is active here.
Class: Metabolism > Xenobiotics biodegradation and metabolism

[Reactions]
* Chloroacetaldehyde => Chloroacetic acid. Chloroacetaldehyde + NAD+ + H2O <=> Chloroacetic acid + NADH + H+ (R05286, EC 1.2.1.3). Catalysed by aldehyde dehydrogenase (NAD+): CLH_1516.
* trans-3-Chloro-2-propene-1-ol => trans-3-Chloroallyl aldehyde. trans-3-Chloro-2-propene-1-ol + NAD+ <=> trans-3-Chloroallyl aldehyde + NADH + H+ (R05233, EC 1.1.1.1). Catalysed by acetaldehyde dehydrogenase / alcohol dehydrogenase: CLH_1998.
* trans-3-Chloroallyl aldehyde => trans-3-Chloroacrylic acid. trans-3-Chloroallyl aldehyde + H2O <=> trans-3-Chloroacrylic acid + 2 H+ (R05237, EC 1.2.1.3). Catalysed by aldehyde dehydrogenase (NAD+): CLH_1516.
* cis-3-Chloro-2-propene-1-ol => cis-3-Chloroallyl aldehyde. cis-3-Chloro-2-propene-1-ol + NAD+ <=> cis-3-Chloroallyl aldehyde + NADH + H+ (R05234, EC 1.1.1.1). Catalysed by acetaldehyde dehydrogenase / alcohol dehydrogenase: CLH_1998.
* cis-3-Chloroallyl aldehyde => cis-3-Chloroacrylic acid. cis-3-Chloroallyl aldehyde + H2O <=> cis-3-Chloroacrylic acid + 2 H+ (R05238, EC 1.2.1.3). Catalysed by aldehyde dehydrogenase (NAD+): CLH_1516.
